AGORA2 Escherichia coli OK1180: Others
Organism: Escherichia coli OK1180
4 reactions and 4 genes.

1. Carnityl-CoA dehydratse, EC 4.2.1.149
   L-Carnitinyl-CoA <=> crotonobetainyl-CoA + H2O  (cytosol)
   Genes: ECOK1180_RS03800

2. 2,3-dihydroxybenzoate adenylate synthase, EC 2.7.7.58
   2,3-Dihydroxybenzoate + ATP + H+ => (2,3-Dihydroxybenzoyl)adenylate + Diphosphate  (cytosol)
   Genes: ECOK1180_RS19750

3. NADPH protein-disulfide oxidoreductase
   NADP+ + Protein dithiol <=> H+ + NADPH + Protein disulfide  (cytosol)
   Genes: ECOK1180_RS04865

4. Peptide-methionine thioredoxin-disulfide S-oxidoreductase
   H2O + Peptide-L-methionine + Oxidized thioredoxin <=> Peptide-L-methionine (R)-S-oxide + Reduced thioredoxin  (cytosol)
   Genes: ECOK1180_RS23230